Exchange and demand reactions in Methanothrix soehngenii
Subsystem of Methanosaeta_concilii (thepanlab/ProStoichiometric), a genome-scale metabolic model of Methanothrix soehngenii. It holds 9 reactions.

Boundary reactions, extracellular space, both ways: Acetoacetate; Myo-Inositol; Quinate; L-Rhamnose.
Boundary reactions, cytosol, leaves the system: 5-Methylthio-5-deoxy-D-ribulose 1-phosphate; 2-Octaprenyl-6-hydroxyphenol; 4-Hydroxy-benzyl alcohol; Aminoacetaldehyde; Siroheme.